Pyruvate metabolism in Saccharomyces cerevisiae S288C
Subsystem of Saccharomyces cerevisiae S288c (tkn-tub/bioelectrodynamics), a genome-scale metabolic model of Saccharomyces cerevisiae S288C. It holds 38 reactions.
The model file names no subsystems; reactions are grouped by the subsystem or pathway that their identifiers have in BiGG, VMH, KEGG or MetaCyc, so a group may be only a fragment of its pathway.

reaction | equation | compartment | EC | gene rule | PMID
acetyl CoA synthetase | Acetate + ATP + CoA -> Acetyl CoA + AMP + Diphosphate | AUXOS | - | - | -
acetyl CoA synthetase | Acetate + ATP + CoA -> Acetyl CoA + AMP + Diphosphate | PROTS | - | - | -
acetyl CoA synthetase | Acetate + ATP + CoA -> Acetyl CoA + AMP + Diphosphate | AUXOS | - | - | -
acetyl CoA synthetase | Acetate + ATP + CoA -> Acetyl CoA + AMP + Diphosphate | PROTS | - | - | -
L alanine transaminase mitochondrial | 2 Oxoglutarate + L Alanine <-> L Glutamate + Pyruvate | AUXOS | - | - | -
L alanine transaminase mitochondrial | 2 Oxoglutarate + L Alanine <-> L Glutamate + Pyruvate | PROTS | - | - | -
alcohol dehydrogenase reverse rxn acetaldehyde ethanol mitochondrial | Acetaldehyde + H + Nicotinamide adenine dinucleotide reduced -> Ethanol + NAD+ | AUXOS | - | - | -
alcohol dehydrogenase reverse rxn acetaldehyde ethanol mitochondrial | Acetaldehyde + H + Nicotinamide adenine dinucleotide reduced -> Ethanol + NAD+ | PROTS | - | - | -
aldehyde dehydrogenase acetylaldehyde NADP mitochondrial | Acetaldehyde + H2O + NADP+ -> Acetate + 2 H + Nicotinamide adenine dinucleotide phosphate reduced | AUXOS | - | - | -
acetyl CoA synthetase | Acetate + ATP + CoA -> Acetyl CoA + AMP + Diphosphate | AUXOS | - | - | -
acetyl CoA hydrolase mitochondrial irreversible | Acetyl CoA + H2O -> Acetate + CoA + H | AUXOS | - | - | -
homocitrate synthase | Acetyl CoA + 2 Oxoglutarate + H2O -> CoA + H + 2 Hydroxybutane 1 2 4 tricarboxylate | AUXOS | - | - | -
aldehyde dehydrogenase acetylaldehyde NADP mitochondrial | Acetaldehyde + H2O + NADP+ -> Acetate + 2 H + Nicotinamide adenine dinucleotide phosphate reduced | PROTS | - | - | -
acetyl CoA synthetase | Acetate + ATP + CoA -> Acetyl CoA + AMP + Diphosphate | PROTS | - | - | -
acetyl CoA hydrolase mitochondrial irreversible | Acetyl CoA + H2O -> Acetate + CoA + H | PROTS | - | - | -
homocitrate synthase | Acetyl CoA + 2 Oxoglutarate + H2O -> CoA + H + 2 Hydroxybutane 1 2 4 tricarboxylate | PROTS | - | - | -
glycine cleavage complex lipoamide mitochondrial | Dihydrolipoamide + NAD+ <-> H + Lipoamide + Nicotinamide adenine dinucleotide reduced | AUXOS | - | - | -
glycine cleavage complex lipoamide mitochondrial | Dihydrolipoamide + NAD+ <-> H + Lipoamide + Nicotinamide adenine dinucleotide reduced | PROTS | - | - | -
hydroxyacylglutathione hydrolase mitochondrial | H2O + R S Lactoylglutathione -> Reduced glutathione + H + D Lactate | AUXOS | - | - | -
D lactate dehydrogenase mitochondrial | 2 Ferricytochrome c + D Lactate -> 2 Ferrocytochrome c + Pyruvate | AUXOS | - | - | -
hydroxyacylglutathione hydrolase mitochondrial | H2O + R S Lactoylglutathione -> Reduced glutathione + H + D Lactate | PROTS | - | - | -
D lactate dehydrogenase mitochondrial | 2 Ferricytochrome c + D Lactate -> 2 Ferrocytochrome c + Pyruvate | PROTS | - | - | -
homocitrate synthase | Acetyl CoA + 2 Oxoglutarate + H2O -> CoA + H + 2 Hydroxybutane 1 2 4 tricarboxylate | AUXOS | - | - | -
homocitrate synthase | Acetyl CoA + 2 Oxoglutarate + H2O -> CoA + H + 2 Hydroxybutane 1 2 4 tricarboxylate | PROTS | - | - | -
L Lactate dehydrogenase cytosolicmitochondrial | L Lactate + 2 Ferricytochrome c -> Pyruvate + 2 Ferrocytochrome c | AUXOS | - | - | -
pyruvate decarboxylase | H + Pyruvate -> Acetaldehyde + CO2 | AUXOS | - | - | -
alcohol dehydrogenase reverse rxn acetaldehyde ethanol | Acetaldehyde + H + Nicotinamide adenine dinucleotide reduced -> Ethanol + NAD+ | AUXOS | - | - | -
alcohol dehydrogenase ethanol | Ethanol + NAD+ <-> Acetaldehyde + H + Nicotinamide adenine dinucleotide reduced | AUXOS | - | - | -
pyruvate decarboxylase acetoin forming | Acetaldehyde + H + Pyruvate -> R Acetoin + CO2 | AUXOS | - | - | -
L Lactate dehydrogenase cytosolicmitochondrial | L Lactate + 2 Ferricytochrome c -> Pyruvate + 2 Ferrocytochrome c | PROTS | - | - | -
pyruvate decarboxylase | H + Pyruvate -> Acetaldehyde + CO2 | PROTS | - | - | -
alcohol dehydrogenase reverse rxn acetaldehyde ethanol | Acetaldehyde + H + Nicotinamide adenine dinucleotide reduced -> Ethanol + NAD+ | PROTS | - | - | -
alcohol dehydrogenase ethanol | Ethanol + NAD+ <-> Acetaldehyde + H + Nicotinamide adenine dinucleotide reduced | PROTS | - | - | -
pyruvate decarboxylase acetoin forming | Acetaldehyde + H + Pyruvate -> R Acetoin + CO2 | PROTS | - | - | -
malic enzyme NAD mitochondrial | L Malate + NAD+ -> CO2 + Nicotinamide adenine dinucleotide reduced + Pyruvate | AUXOS | - | - | -
malic enzyme NAD mitochondrial | L Malate + NAD+ -> CO2 + Nicotinamide adenine dinucleotide reduced + Pyruvate | PROTS | - | - | -
malic enzyme NADP mitochondrial | L Malate + NADP+ -> CO2 + Nicotinamide adenine dinucleotide phosphate reduced + Pyruvate | AUXOS | - | - | -
malic enzyme NADP mitochondrial | L Malate + NADP+ -> CO2 + Nicotinamide adenine dinucleotide phosphate reduced + Pyruvate | PROTS | - | - | -